Cardiolipin Biosynthesis CL(22:6(4Z,7Z,10Z,13Z,16Z,19Z)/22:5(4Z,7Z,10Z,13Z,16Z)/18:0/18:1(9Z)) (SMP0254474)

Organism: Homo sapiens
Category: Metabolite Pathway / Metabolic

Description:
Cardiolipin (CL) is an important component of the inner mitochondrial membrane where it constitutes about 20% of the total lipid composition. It is essential for the optimal function of numerous enzymes that are involved in mitochondrial energy metabolism (Wikipedia). Cardiolipin biosynthesis occurs mainly in the mitochondria, but there also exists an alternative synthesis route for CDP-diacylglycerol that takes place in the endoplasmic reticulum. This second route may supplement this pathway. All membrane-localized enzymes are coloured dark green in the image. First, dihydroxyacetone phosphate (or glycerone phosphate) from glycolysis is used by the cytosolic enzyme glycerol-3-phosphate dehydrogenase [NAD(+)] to synthesize sn-glycerol 3-phosphate. Second, the mitochondrial outer membrane enzyme glycerol-3-phosphate acyltransferase esterifies an acyl-group to the sn-1 position of sn-glycerol 3-phosphate to form 1-acyl-sn-glycerol 3-phosphate (lysophosphatidic acid or LPA). Third, the enzyme 1-acyl-sn-glycerol-3-phosphate acyltransferase converts LPA into phosphatidic acid (PA or 1,2-diacyl-sn-glycerol 3-phosphate) by esterifying an acyl-group to the sn-2 position of the glycerol backbone. PA is then transferred to the inner mitochondrial membrane to continue cardiolipin synthesis. Fourth, magnesium-dependent phosphatidate cytidylyltransferase catalyzes the conversion of PA into CDP-diacylglycerol. Fifth, CDP-diacylglycerol--glycerol-3-phosphate 3-phosphatidyltransferase synthesizes phosphatidylglycerophosphate (PGP). Sixth, phosphatidylglycerophosphatase and protein-tyrosine phosphatase dephosphorylates PGP to form phosphatidylglycerol (PG). Last, cardiolipin synthase catalyzes the synthesis of cardiolipin by transferring a phosphatidyl group from a second CDP-diacylglycerol to PG. It requires a divalent metal cation cofactor.

References:
PMID 16678169, PMID 21173190, PMID 22409430, PMID 18238778, PMID 24549054, PMID 7772607, PMID 14702039, PMID 17974005